Threonine and Lysine Metabolism in Jonquetella anthropi DSM 22815
Subsystem of EMBL GEMs Jonquetella anthropi DSM 22815, a genome-scale metabolic model of Jonquetella anthropi DSM 22815. It holds 11 reactions and 10 genes.
The model file names no subsystems; reactions are grouped by the subsystem or pathway that their identifiers have in BiGG, VMH, KEGG or MetaCyc, so a group may be only a fragment of its pathway.

1. Aspartate kinase (ASPK), EC 2.7.2.4
   L-Aspartate + ATP <=> 4-Phospho-L-aspartate + ADP  (cytosol)
   Genes: WP_008523174.1

2. Aspartate-semialdehyde dehydrogenase (ASAD), EC 1.2.1.11
   L-Aspartate 4-semialdehyde + NADP+ + Phosphate <=> 4-Phospho-L-aspartate + H+ + NADPH  (cytosol)
   Genes: WP_008522324.1

3. L-allo-threonine dehydrogenase (ATHRDHr), EC 1.1.1.381
   L-Allo-threonine + NADP+ <=> L-2-Amino-3-oxobutanoate + H+ + NADPH  (cytosol)

4. Homoserine dehydrogenase (NADPH) (HSDy), EC 1.1.1.3
   L-Homoserine + NADP+ <=> L-Aspartate 4-semialdehyde + H+ + NADPH  (cytosol)
   Genes: WP_008523174.1

5. Dihydrodipicolinate synthase (DHDPS)
   L-Aspartate 4-semialdehyde + Pyruvate => 2,3-Dihydrodipicolinate + H+ + 2 H2O  (cytosol)
   Genes: WP_008520020.1 or WP_008523425.1

6. Succinyl-diaminopimelate desuccinylase (SDPDS), EC 3.5.1.18
   H2O + N-Succinyl-LL-2,6-diaminoheptanedioate => LL-2,6-Diaminoheptanedioate + Succinate  (cytosol)
   Genes: WP_008522293.1

7. Diaminopimelate epimerase (DAPE), EC 5.1.1.7
   LL-2,6-Diaminoheptanedioate <=> Meso-2,6-Diaminoheptanedioate  (cytosol)
   Genes: WP_008522846.1

8. Diaminopimelate decarboxylase (DAPDC), EC 4.1.1.20
   Meso-2,6-Diaminoheptanedioate + H+ => CO2 + L-Lysine  (cytosol)
   Genes: WP_008521118.1 or WP_008521321.1

9. Succinyldiaminopimelate transaminase (SDPTA), EC 2.6.1.17
   2-Oxoglutarate + N-Succinyl-LL-2,6-diaminoheptanedioate <=> L-Glutamate + N-Succinyl-2-L-amino-6-oxoheptanedioate  (cytosol)

10. Tetrahydrodipicolinate succinylase (THDPS), EC 2.3.1.117
   H2O + Succinyl-CoA + 2,3,4,5-Tetrahydrodipicolinate => CoA + N-Succinyl-2-L-amino-6-oxoheptanedioate  (cytosol)
   Genes: WP_035786816.1

11. Threonine synthase (THRS), EC 4.2.3.1
   H2O + O-Phospho-L-homoserine => Phosphate + L-Threonine  (cytosol)
   Genes: WP_008523454.1

Genes: WP_008522324.1, WP_008523174.1, WP_008521118.1, WP_008521321.1, WP_008522846.1, WP_008520020.1, WP_008523425.1, WP_008522293.1, WP_035786816.1, WP_008523454.1